Path2Models BMID000000141189: Tropane, piperidine and pyridine alkaloid biosynthesis
Organism: Chlamydia trachomatis serovar B (strain Jali20/OT)
1 reaction and 1 gene.
The model assigns no subsystems; reactions are grouped by the KEGG pathway of their KEGG reaction, so a group may be only a fragment of its pathway. Arrows are two-way because the pipeline did not curate directions.

reaction | equation | compartment | EC | gene rule | PMID
L-Phenylalanine:2-oxoglutarate aminotransferase | 2-oxoglutarate + L-phenylalanine <-> keto-phenylpyruvate + L-glutamate | intracellular | 2.6.1.1, 2.6.1.24, 2.6.1.42, 2.6.1.5, 2.6.1.57, 2.6.1.58, 2.6.1.60, 2.6.1.7, 2.6.1.9 | MetaCyc_GJU4_672_MONOMER | -